AGORA2 Escherichia coli H30: CoA synthesis
Organism: Escherichia coli H30
13 reactions and 12 genes.

1. ATP:Pantothenate 4-Phosphotransferase (r0578), EC 2.7.1.33
   ATP + pantetheine ⇌ ADP + H+ + Pantetheine 4-phosphate  (cytosol)
   Genes: 869673.3.3039_7.peg

2. Phosphopantetheine Adenylyltransferase (Ec 2.7.7.3) (PTPAT)
   ATP + H+ + Pantetheine 4-phosphate → Dephospho-CoA + Diphosphate  (cytosol)
   Genes: 869673.3.3473_15.peg

3. Dephospho Coenzyme A Kinase (DPCOAK), EC 2.7.1.24
   ATP + Dephospho-CoA → ADP + CoA + H+  (cytosol)
   Genes: 869673.3.2466_12.peg

4. 2 dehydropantoate formaldehyde lyase 3 methyl 2 oxobutanoate forming (2DHPL)
   2-Dehydropantoate ⇌ 3-methyl-2-oxobutanoate + formaldehyde  (cytosol)
   Genes: ECH30_RS0114375

5. 3-methyl-2-oxobutanoate hydroxymethyltransferase (MOHMT), EC 2.1.2.11
   3-methyl-2-oxobutanoate + H2O + 5,10-Methylenetetrahydrofolate → 2-Dehydropantoate + 5,6,7,8-Tetrahydrofolate  (cytosol)
   Genes: 869673.3.2434.peg

6. 2-dehydropantoate 2-reductase (DPR), EC 1.1.1.169
   2-Dehydropantoate + H+ + NADPH → NADP+ + (R)-Pantoate  (cytosol)
   Genes: 869673.3.2074.peg

7. pantothenate synthase (PANTS), EC 6.3.2.1
   beta-alanine + ATP + (R)-Pantoate → AMP + H+ + (R)-Pantothenate + Diphosphate  (cytosol)
   Genes: 869673.3.2435.peg

8. Pantothenate Kinase (PNTK), EC 2.7.1.33
   ATP + (R)-Pantothenate → D-4-Phosphopantothenate + ADP + H+  (cytosol)
   Genes: 869673.3.3039_7.peg

9. Phosphopantothenate-Cysteine Ligase (PPNCL3), EC 6.3.2.-, 6.3.2.5
   D-4-Phosphopantothenate + ATP + L-cysteine → N-((R)-4-Phosphopantothenoyl)-L-cysteine + AMP + H+ + Diphosphate  (cytosol)
   Genes: ECH30_RS0116720

10. Phosphopantothenoylcysteine Decarboxylase (PPCDC), EC 4.1.1.36
   N-((R)-4-Phosphopantothenoyl)-L-cysteine + H+ → CO2 + Pantetheine 4-phosphate  (cytosol)
   Genes: 869673.3.3468.peg

11. (R)-4-Phosphopantothenate:L-Cysteine Ligase Ec:6.3.2.5 (r0671)
   D-4-Phosphopantothenate + CTP + L-cysteine → N-((R)-4-Phosphopantothenoyl)-L-cysteine + CMP + H+ + Diphosphate  (cytosol)
   Genes: 869673.3.3468.peg

12. acyl-carrier protein synthase (ACPS1), EC 2.7.8.7
   apoprotein + CoA → acyl carrier protein + H+ + adenosine 3,5-bismonophosphate(4-)  (cytosol)
   Genes: ECH30_RS0106180 or ECH30_RS0122255

13. [acyl-carrier-protein] phosphodiesterase (ACPpds), EC 3.1.4.14
   acyl carrier protein + H2O → apoprotein + H+ + Pantetheine 4-phosphate  (cytosol)
   Genes: ECH30_RS0110065